One subsystem of iGC535_Pyruvate (cristalzucsd/Nitrosomonaseuropaea), a genome-scale metabolic model of an organism or community that the file does not name: 6 reactions and 9 genes.
The model file names no subsystems; reactions are grouped by the subsystem or pathway that their identifiers have in BiGG, VMH, KEGG or MetaCyc, so a group may be only a fragment of its pathway.

- 3-Phospho-D-glycerate + NAD+ → 3-Phosphohydroxypyruvate + H+ + NADH in the cytosol. Phosphoglycerate dehydrogenase (EC 1.1.1.95), encoded by ALW85_RS01765 or ALW85_RS08790.
- 3-Phosphohydroxypyruvate + L-Glutamate → 2-Oxoglutarate + O-Phospho-L-serine in the cytosol. Phosphoserine transaminase (EC 2.6.1.52), encoded by ALW85_RS01760.
- H2O + O-Phospho-L-serine → Phosphate + L-Serine in the cytosol. Phosphoserine phosphatase (L-serine) (EC 3.1.3.3), encoded by ALW85_RS02320 or ALW85_RS00535.
- L-Serine + 5,6,7,8-Tetrahydrofolate ⇌ Glycine + H2O + 5,10-Methylenetetrahydrofolate in the cytosol. Glycine hydroxymethyltransferase, reversible (EC 2.1.2.1), encoded by ALW85_RS07500.
- L-Serine → Ammonium + Pyruvate in the cytosol. L-serine deaminase (EC 4.3.1.15, 4.3.1.17, 4.3.1.19), encoded by ALW85_RS02015 or ALW85_RS03660.
- L-Alanine + Glyoxylate → Glycine + Pyruvate in the cytosol. Alanine glyoxylate aminotransferase  irreversible (EC 2.6.1.44), encoded by ALW85_RS00190.

Genes: ALW85_RS07500, ALW85_RS01765, ALW85_RS08790, ALW85_RS01760, ALW85_RS02320, ALW85_RS00535, ALW85_RS02015, ALW85_RS03660, ALW85_RS00190

Subsystem: Glycine and Serine Metabolism